Pathway: Nicotinate and nicotinamide metabolism - Borreliella garinii BgVir
KEGG pathway bgb00760
Organism: Borreliella garinii BgVir (Prokaryotes > Bacteria > Spirochaetota > Borreliella)
Genes are placed on KEGG's reference pathway by orthology. The organism may not use every step.
Class: Metabolism > Metabolism of cofactors and vitamins

Reactions:
Nicotinate D-ribonucleotide <=> Deamino-NAD+. ATP + Nicotinate D-ribonucleotide <=> Diphosphate + Deamino-NAD+ (R03005, EC 2.7.7.18). Catalysed by nicotinate-nucleotide adenylyltransferase: KK9_0818.
Deamino-NAD+ => NAD+. ATP + Deamino-NAD+ + L-Glutamine + H2O <=> AMP + Diphosphate + NAD+ + L-Glutamate (R00257, EC 6.3.5.1). Catalysed by NAD+ synthase (glutamine-hydrolysing): KK9_0540.
Nicotinate D-ribonucleotide <=> Nicotinate. Nicotinate D-ribonucleotide + Diphosphate + ADP + Orthophosphate <=> Nicotinate + 5-Phospho-alpha-D-ribose 1-diphosphate + ATP + H2O + H+ (R01724, EC 6.3.4.21). Catalysed by nicotinate phosphoribosyltransferase: KK9_0668.
Nicotinamide D-ribonucleotide <=> NAD+. ATP + Nicotinamide D-ribonucleotide <=> Diphosphate + NAD+ (R00137, EC 2.7.7.18). Catalysed by nicotinate-nucleotide adenylyltransferase: KK9_0818.
NAD+ => NADP+. ATP + NAD+ <=> ADP + NADP+ (R00104, EC 2.7.1.23). Catalysed by NAD+ kinase: KK9_0317.
